AGORA2 Blautia torques ERR2230088: Propanoate metabolism
Organism: Blautia torques ERR2230088
3 reactions and 3 genes.

reaction | equation | compartment | EC | gene rule | PMID
2-Oxobutanoate formate lyase | 2-Oxobutanoate + CoA => Formate + Propanoyl-CoA | cytosol | 2.3.1.54 | ERR2230088.contigs.RAST.CDS.1680 | -
Phosphate acetyltransferase | phosphate + Propanoyl-CoA => CoA + Propanoyl phosphate | cytosol | 2.3.1.8 | ERR2230088.contigs.RAST.CDS.270 | -
Propionate kinase | ADP + Propanoyl phosphate <=> ATP + Propionate | cytosol | 2.7.2.1 | ERR2230088.contigs.RAST.CDS.271 | -

Genes: ERR2230088.contigs.RAST.CDS.1680, ERR2230088.contigs.RAST.CDS.271, ERR2230088.contigs.RAST.CDS.270